Glutathione metabolism in Helicobacter pylori UM037
Subsystem of AGORA2 Helicobacter pylori UM037, a genome-scale metabolic model of Helicobacter pylori UM037, version 2.01. It holds 8 reactions and 5 genes.
Reactions are grouped by the subsystem they have in other AGORA2 strains.

1. (5-Glutamyl)-peptide:amino-acid 5-glutamyltransferase, EC 2.3.2.2
   L-3-Cyanoalanine + L-glutamate + proton <-> gamma-Glutamyl-beta-cyanoalanine + Water  (cytoplasm)
   Genes: N198_RS17420

2. (5-Glutamyl)-peptide:amino-acid 5-glutamyltransferase, EC 2.3.2.2
   L-3-Cyanoalanine + L-glutamate + 2 proton -> gamma-Glutamyl-3-aminopropiononitrile + Carbon dioxide + Water  (cytoplasm)
   Genes: N198_RS17420

3. Alanyl Aminopeptidase (Cys-Gly), EC 3.4.11.1, 3.4.11.2, 3.4.11.23, 3.4.13.-, 3.4.13.18
   L-cysteinylglycine + Water -> L-cysteine + Glycine  (cytoplasm)
   Genes: N198_RS15175 or N198_RS17835

4. Gamma-Glutamylcysteine Synthetase, EC 6.3.2.2
   ATP + L-cysteine + L-glutamate -> ADP + gamma-L-Glutamyl-L-cysteine + proton + hydrogenphosphate  (cytoplasm)

5. Glutathione Synthetase, EC 6.3.2.3
   ATP + gamma-L-Glutamyl-L-cysteine + Glycine -> ADP + Reduced glutathione + proton + hydrogenphosphate  (cytoplasm)

6. Glutathione:poly(4-glutamyl-cysteinyl)glycine 4-glutamylcysteinyltransferase
   (gamma-Glutamylcysteine)n-glycine + Reduced glutathione <-> [Glu(-Cys)]n+1-Gly + Glycine  (cytoplasm)
   Genes: WP_015643897.1

7. Gamma-glutamyltransferase, EC 2.3.2.2
   L-cysteinylglycine + L-glutamate -> Reduced glutathione + Water  (cytoplasm)
   Genes: N198_RS17420

8. trypanothione:hydroperoxide oxidoreductase
   N1,N8-Bis(glutathionyl)spermidine + Hydroperoxide <-> Water + ROH + Trypanothione disulfide  (cytoplasm)
   Genes: WP_000412978.1

Genes: N198_RS17420, N198_RS15175, N198_RS17835, WP_015643897.1, WP_000412978.1